# Cardiolipin Biosynthesis CL(16:0/16:0/18:1(11Z)/20:3(8Z,11Z,14Z)) (SMP0083413, PW084431)

Organism: Caenorhabditis elegans
Category: Metabolic

## Description
Cardiolipin (CL) is an important component of the inner mitochondrial membrane where it constitutes about 20% of the total lipid composition. It is essential for the optimal function of numerous enzymes that are involved in mitochondrial energy metabolism (Wikipedia). Cardiolipin biosynthesis occurs mainly in the mitochondria, but there also exists an alternative synthesis route for CDP-diacylglycerol that takes place in the endoplasmic reticulum. This second route may supplement this pathway. All membrane-localized enzymes are coloured dark green in the image. First, dihydroxyacetone phosphate (or glycerone phosphate) from glycolysis is used by the cytosolic enzyme glycerol-3-phosphate dehydrogenase [NAD(+)] to synthesize sn-glycerol 3-phosphate. Second, the mitochondrial outer membrane enzyme glycerol-3-phosphate acyltransferase esterifies an acyl-group to the sn-1 position of sn-glycerol 3-phosphate to form 1-acyl-sn-glycerol 3-phosphate (lysophosphatidic acid or LPA). Third, the enzyme 1-acyl-sn-glycerol-3-phosphate acyltransferase converts LPA into phosphatidic acid (PA or 1,2-diacyl-sn-glycerol 3-phosphate) by esterifying an acyl-group to the sn-2 position of the glycerol backbone. PA is then transferred to the inner mitochondrial membrane to continue cardiolipin synthesis. Fourth, magnesium-dependent phosphatidate cytidylyltransferase catalyzes the conversion of PA into CDP-diacylglycerol. Fifth, CDP-diacylglycerol--glycerol-3-phosphate 3-phosphatidyltransferase synthesizes phosphatidylglycerophosphate (PGP). Sixth, phosphatidylglycerophosphatase and protein-tyrosine phosphatase dephosphorylates PGP to form phosphatidylglycerol (PG). Last, cardiolipin synthase catalyzes the synthesis of cardiolipin by transferring a phosphatidyl group from a second CDP-diacylglycerol to PG.

## Reactions
1. NADH + Dihydroxyacetone phosphate + Hydrogen Ion => NAD + Glycerol 3-phosphate; catalysed by Glycerol-3-phosphate dehydrogenase [NAD(+)], cytoplasmic (gpdh-2)
2. Palmityl-CoA + Glycerol 3-phosphate => Coenzyme A + LPA(16:0/0:0); catalysed by Probable glycerol-3-phosphate acyltransferase, mitochondrial (acl-6)
3. Palmityl-CoA + LPA(16:0/0:0) => Coenzyme A + PA(16:0/16:0); catalysed by Putative 1-acyl-sn-glycerol-3-phosphate acyltransferase acl-1 (acl-1)
4. Transport: PA(16:0/16:0) [Mitochondrial Outer Membrane] => PA(16:0/16:0) [Mitochondrial Inner Membrane]
5. Cytidine triphosphate + PA(16:0/16:0) => Pyrophosphate + CDP-DG(16:0/16:0); catalysed by Phosphatidate cytidylyltransferase (cdgs-1); EC 2.7.7.41
6. Glycerol 3-phosphate + CDP-DG(16:0/16:0) => Cytidine monophosphate + PGP(16:0/16:0); catalysed by CDP-diacylglycerol--glycerol-3-phosphate 3-phosphatidyltransferase (pgs-1); EC 2.7.8.5
7. Water + PGP(16:0/16:0) => PG(16:0/16:0) + Phosphate; catalysed by Uncharacterized protein (F13D11.3)
8. PG(16:0/16:0) + CDP-DG(18:1(11Z)/20:3(8Z,11Z,14Z)) => Cytidine monophosphate + CL(16:0/16:0/18:1(11Z)/20:3(8Z,11Z,14Z)); catalysed by Probable cardiolipin synthase (CMP-forming) (crls-1)

## Linked pathways
Glycolysis via Dihydroxyacetone phosphate

## Proteins
Probable glycerol-3-phosphate dehydrogenase 2 (gpdh-2, P34517); Probable cardiolipin synthase (CMP-forming) (crls-1, O01916); Uncharacterized protein (F13D11.3, Q19388); CDP-diacylglycerol--glycerol-3-phosphate 3-phosphatidyltransferase (pgs-1, Q9BL79); Phosphatidate cytidylyltransferase (cdgs-1, P53439); Putative 1-acyl-sn-glycerol-3-phosphate acyltransferase acl-1 (acl-1, Q93841); Probable glycerol-3-phosphate acyltransferase, mitochondrial (acl-6, Q22949)

## Metabolites
CDP-DG(16:0/16:0); CDP-DG(18:1(11Z)/20:3(8Z,11Z,14Z)); CL(16:0/16:0/18:1(11Z)/20:3(8Z,11Z,14Z)); Coenzyme A; Cytidine monophosphate; Cytidine triphosphate; Dihydroxyacetone phosphate; Glycerol 3-phosphate; Hydrogen Ion; LPA(16:0/0:0); NAD; NADH; PA(16:0/16:0); PG(16:0/16:0); PGP(16:0/16:0); Palmityl-CoA; Phosphate; Pyrophosphate; Water